One subsystem of 411467.62 (emmamglass/ProbioticsAndWomensHealth), a genome-scale metabolic model of Pseudoflavonifractor capillosus ATCC 29799: 36 reactions and 16 genes.
The model file names no subsystems; reactions are grouped by the subsystem or pathway that their identifiers have in BiGG, VMH, KEGG or MetaCyc, so a group may be only a fragment of its pathway.
Gene identifiers with a prefix, such as dwd:DSCW_59070, appear to be sequence matches in KEGG and can belong to other species.

- NADP + R-3-hydroxypalmitoyl-acyl-carrierprotein- + 2 H+ ⇌ NADPH + 3-oxohexadecanoyl-acp in the cytosol. (3R)-3-Hydroxypalmitoyl-[acyl-carrier-protein]:NADP+ oxidoreductase (EC 1.1.1.100, 2.3.1.85, 2.3.1.86), encoded by dwd:DSCW_59070 or ibu:IB211_00276c or mpz:Marpi_0484 or obj:EIO64_13305 or dwd:DSCW_59060.
- Myristoyl-ACP + Malonyl-acyl-carrierprotein- ⇌ CO2 + 3-oxohexadecanoyl-acp + ACP in the cytosol. 3-oxoacyl-[acyl-carrier-protein] synthase (EC 2.3.1.179, 2.3.1.180, 2.3.1.41), encoded by ova:OBV_37330.
- ACP + H+ + Malonyl-CoA ⇌ Malonyl-acyl-carrierprotein- + CoA in the cytosol. FabD (EC 2.3.1.39, 2.3.1.85, 2.3.1.86), encoded by fpla:A4U99_11870.
- Butyryl-ACP + Malonyl-acyl-carrierprotein- ⇌ CO2 + 3-Oxohexanoyl-[acp] + ACP in the cytosol. 3-oxo-hexanoyl-[acyl-carrier protein] synthase (EC 2.3.1.179, 2.3.1.180, 2.3.1.41), encoded by ova:OBV_37330.
- D-3-Hydroxyhexanoyl-[acp] + NADP ⇌ 3-Oxohexanoyl-[acp] + NADPH in the cytosol. 3-Hydroxyhexanoyl-[Acyl-Carrier Protein] Reductase (EC 1.1.1.100, 2.3.1.85, 2.3.1.86), encoded by dwd:DSCW_59070 or ibu:IB211_00276c or mpz:Marpi_0484 or obj:EIO64_13305 or dwd:DSCW_59060.
- H2O + Octanoyl-ACP ⇌ octanoate + H+ + ACP in the cytosol. Fatty-Acyl-Acp Hydrolase (N-C8:0) (EC 3.1.2.-, 3.1.2.14), encoded by ibu:IB211_01982c.
- H2O + Decanoyl-ACP ⇌ Decanoate + H+ + ACP in the cytosol. Fatty-Acyl-Acp Hydrolase (N-C10:0) (EC 3.1.2.-, 3.1.2.14), encoded by ibu:IB211_01982c.
- H2O + Dodecanoyl-ACP ⇌ ddca + H+ + ACP in the cytosol. 3.1.2.21-RXN (EC 3.1.2.14), encoded by ibu:IB211_01982c.
- Octanoyl-ACP + Malonyl-acyl-carrierprotein- ⇌ CO2 + 3-oxodecanoyl-acp + ACP in the cytosol. 3-oxo-decanoyl-[acyl-carrier protein] synthase (EC 2.3.1.179, 2.3.1.180, 2.3.1.41), encoded by ova:OBV_37330.
- (R)-3-Hydroxydecanoyl-[acyl-carrier protein] + NADP ⇌ 3-oxodecanoyl-acp + NADPH + H+ in the cytosol. (3R)-3-Hydroxydecanoyl-[acyl-carrier-protein]:NADP+ oxidoreductase (EC 1.1.1.100, 2.3.1.85, 2.3.1.86), encoded by dwd:DSCW_59070 or ibu:IB211_00276c or mpz:Marpi_0484 or obj:EIO64_13305 or dwd:DSCW_59060.
- Dodecanoyl-ACP + Malonyl-acyl-carrierprotein- ⇌ CO2 + 3-oxotetradecanoyl-acp + ACP in the cytosol. Beta-Ketoacyl-Acp Synthetase (EC 2.3.1.179, 2.3.1.180, 2.3.1.41), encoded by ova:OBV_37330.
- HMA + NADP ⇌ 3-oxotetradecanoyl-acp + NADPH in the cytosol. 3-Oxo-Meristoyl-[Acyl-Carrier Protein] Reductase (EC 1.1.1.100, 2.3.1.85, 2.3.1.86), encoded by dwd:DSCW_59070 or ibu:IB211_00276c or mpz:Marpi_0484 or obj:EIO64_13305 or dwd:DSCW_59060.
- H+ + Hexanoyl-ACP + Malonyl-acyl-carrierprotein- ⇌ CO2 + 3-oxooctanoyl-acp + ACP in the cytosol. 3-oxo-octanoyl-[acyl-carrier protein] synthase (EC 2.3.1.179, 2.3.1.180, 2.3.1.41), encoded by ova:OBV_37330.
- (R)-3-Hydroxyoctanoyl-[acyl-carrier protein] + NADP ⇌ 3-oxooctanoyl-acp + NADPH + H+ in the cytosol. (3R)-3-Hydroxyoctanoyl-[acyl-carrier-protein]:NADP+ oxidoreductase (EC 1.1.1.100, 2.3.1.85, 2.3.1.86), encoded by dwd:DSCW_59070 or ibu:IB211_00276c or mpz:Marpi_0484 or obj:EIO64_13305 or dwd:DSCW_59060.
- Acetyl-ACP + Malonyl-acyl-carrierprotein- ⇌ CO2 + Acetoacetyl-ACP + ACP in the cytosol. Acetoacetyl-[Acyl-Carrier Protein] Synthase (EC 2.3.1.179, 2.3.1.180, 2.3.1.41), encoded by ova:OBV_37330.
- (R)-3-Hydroxybutanoyl-[acyl-carrier protein] + NADP ⇌ Acetoacetyl-ACP + NADPH in the cytosol. (3R)-3-Hydroxybutanoyl-[acyl-carrier protein]:NADP+ oxidoreductase (EC 1.1.1.100, 2.3.1.85, 2.3.1.86), encoded by dwd:DSCW_59070 or ibu:IB211_00276c or mpz:Marpi_0484 or obj:EIO64_13305 or dwd:DSCW_59060.
- Decanoyl-ACP + Malonyl-acyl-carrierprotein- ⇌ CO2 + 3-oxododecanoyl-acp + ACP in the cytosol. 3-oxo-dodecanoyl-[acyl-carrier protein] synthase (EC 2.3.1.179, 2.3.1.180, 2.3.1.41), encoded by ova:OBV_37330.
- D-3-Hydroxydodecanoyl-[acp] + NADP ⇌ 3-oxododecanoyl-acp + NADPH in the cytosol. 3-Oxo-Dodecanoyl-[Acyl-Carrier Protein] Reductase (EC 1.1.1.100, 2.3.1.85, 2.3.1.86), encoded by dwd:DSCW_59070 or ibu:IB211_00276c or mpz:Marpi_0484 or obj:EIO64_13305 or dwd:DSCW_59060.
- H+ + hexadecanoyl-acp + Malonyl-acyl-carrierprotein- ⇌ 3-Oxostearoyl-[acp] + CO2 + ACP in the cytosol. 3-Oxoacyl-[Acyl-Carrier-Protein] Synthase Homolog (EC 2.3.1.-, 2.3.1.179, 2.3.1.41), encoded by ova:OBV_37330.
- CoA + H+ + hexadecanoyl-acp ⇌ Palmitoyl-CoA + ACP in the cytosol. [Acyl-Carrier-Protein] Acetyltransferase, no gene assigned.
- H2CO3 + ATP + Acetyl-CoA → Malonyl-CoA + ADP + Phosphate + H+ in the cytosol. ACCOACr (EC 6.4.1.2), encoded by fpla:A4U99_11855 or fpla:A4U99_11840 or fpla:A4U99_11850 or fpla:A4U99_11845.
- Butyryl-ACP + NAD ⇌ But-2-enoyl-[acyl-carrier protein] + NADH + 2 H+ in the cytosol. 2enoyl-acp reductase (c4:0) (EC 1.3.1.9, 2.3.1.86), encoded by fpr:FP2_20850.
- (R)-3-Hydroxybutanoyl-[acyl-carrier protein] ⇌ H2O + But-2-enoyl-[acyl-carrier protein] in the cytosol. Crotonoyl-[Acyl-Carrier-Protein] Hydratase (EC 4.2.1.58), encoded by obj:EIO64_13295.
- Myristoyl-ACP + NAD ⇌ (2E)-Tetradecenoyl-[acp] + NADH + 2 H+ in the cytosol. C-acyltransferase(decarboxylating, oxoacyl- and enoyl-reducing) (EC 1.3.1.9, 2.3.1.86), encoded by fpr:FP2_20850.
- HMA ⇌ H2O + (2E)-Tetradecenoyl-[acp] in the cytosol. Fatty-Acid Synthase (EC 2.3.1.85, 2.3.1.86, 4.2.1.59), encoded by obj:EIO64_13295.
- Dodecanoyl-ACP + NAD ⇌ (2E)-Dodecenoyl-[acp] + NADH + 2 H+ in the cytosol. Trans Dodec-2-Enoyl-[Acp] Reductase (EC 1.3.1.9, 2.3.1.86), encoded by fpr:FP2_20850.
- D-3-Hydroxydodecanoyl-[acp] ⇌ H2O + (2E)-Dodecenoyl-[acp] in the cytosol. Fatty-Acid Synthase (EC 2.3.1.85, 2.3.1.86, 4.2.1.58), encoded by obj:EIO64_13295.
- hexadecanoyl-acp + NAD ⇌ (2E)-Hexadecenoyl-[acp] + NADH + H+ in the cytosol. 2enoyl-acp reductase (c16:0) (EC 1.3.1.9, 2.3.1.86), encoded by fpr:FP2_20850.
- 2 H+ + R-3-hydroxypalmitoyl-acyl-carrierprotein- ⇌ H2O + (2E)-Hexadecenoyl-[acp] in the cytosol. Fatty-Acid Synthase (EC 2.3.1.85, 2.3.1.86, 4.2.1.61), encoded by obj:EIO64_13295.
- Octanoyl-ACP + NAD ⇌ (2E)-Octenoyl-[acp] + NADH + H+ in the cytosol. Trans Oct-2-Enoyl-[Acp] Reductase (EC 1.3.1.9, 2.3.1.86), encoded by fpr:FP2_20850.
- (R)-3-Hydroxyoctanoyl-[acyl-carrier protein] ⇌ H2O + (2E)-Octenoyl-[acp] in the cytosol. Fatty-Acid Synthase (EC 2.3.1.85, 2.3.1.86, 4.2.1.58), encoded by obj:EIO64_13295.
- Decanoyl-ACP + NAD ⇌ (2E)-Decenoyl-[acp] + NADH + 2 H+ in the cytosol. 2enoyl-acp reductase (c10:0) (EC 1.3.1.9, 2.3.1.86), encoded by fpr:FP2_20850.
- (R)-3-Hydroxydecanoyl-[acyl-carrier protein] ⇌ H2O + H+ + (2E)-Decenoyl-[acp] in the cytosol. Fatty-Acid Synthase (EC 2.3.1.85, 2.3.1.86, 4.2.1.58), encoded by obj:EIO64_13295.
- Hexanoyl-ACP + NAD ⇌ (2E)-Hexenoyl-[acp] + NADH + H+ in the cytosol. Trans Hex-2-Enoyl-[Acp]-Reductase (EC 1.3.1.9, 2.3.1.86), encoded by fpr:FP2_20850.
- D-3-Hydroxyhexanoyl-[acp] ⇌ H2O + (2E)-Hexenoyl-[acp] in the cytosol. Fatty-Acid Synthase (EC 2.3.1.85, 2.3.1.86, 4.2.1.58), encoded by obj:EIO64_13295.
- Palmitate + ATP + CoA → Palmitoyl-CoA + PPi + AMP + H+ in the cytosol. Acyl-Coenzyme A Ligase (EC 6.2.1.3), encoded by ccel:CCDG5_1621 or bgm:CAL15_20670.

Subsystem: Fatty acid biosynthesis